filtered-Reactions.tbl (DriesClose/Validation-PaRMMoSaHN): mycolyl-arabinogalactan-peptidoglycan complex biosynthesis
Organism: an organism or community that the file does not name
3 reactions and 1 gene.

reaction | equation | compartment | EC | gene rule | PMID
rxn00214_c0: UDPglucose 4-epimerase | UDP-glucose <=> UDP-galactose | cytosol | 5.1.3.2 | HFBJIN_22550 | -
rxn00295_c0: UDP-N-acetyl-D-glucosamine 4-epimerase | UDP-N-acetylglucosamine <=> UDP-N-acetyl-D-galactosamine | cytosol | 5.1.3.2 | HFBJIN_22550 | -
rxn02138_c0: dTDPglucose 4-epimerase | dTDPglucose <=> dTDP-galactose | cytosol | 5.1.3.2 | HFBJIN_22550 | -